Pathway: Biosynthesis of cofactors - Staphylococcus pseudintermedius HKU10-03
KEGG pathway ssd01240
Organism: Staphylococcus pseudintermedius HKU10-03 (Prokaryotes > Bacteria > Bacilli > Staphylococcus)
Projected from a reference pathway through KEGG orthologs, so not all of it need apply to this organism.
Class: Pathway map

Riboflavin biosynthesis, plants and bacteria, GTP => riboflavin/FMN/FAD (module M00125, complete in this genome)
(1) GTP => 2,5-Diamino-6-(5-phospho-D-ribosylamino)pyrimidin-4(3H)-one. GTP + 4 H2O <=> Formate + 2,5-Diamino-6-(5-phospho-D-ribosylamino)pyrimidin-4(3H)-one + 2 Orthophosphate (R00425, EC 3.5.4.25). Catalysed by 3,4-dihydroxy 2-butanone 4-phosphate synthase / GTP cyclohydrolase II: SPSINT_1535.
(2) 2,5-Diamino-6-(5-phospho-D-ribosylamino)pyrimidin-4(3H)-one => 5-Amino-6-(5'-phosphoribosylamino)uracil. 2,5-Diamino-6-(5-phospho-D-ribosylamino)pyrimidin-4(3H)-one + H2O <=> 5-Amino-6-(5'-phosphoribosylamino)uracil + Ammonia (R03459, EC 3.5.4.26). Catalysed by diaminohydroxyphosphoribosylaminopyrimidine deaminase / 5-amino-6-(5-phosphoribosylamino)uracil reductase: SPSINT_1537.
(3) 5-Amino-6-(5'-phosphoribosylamino)uracil => 5-Amino-6-(5'-phospho-D-ribitylamino)uracil. 5-Amino-6-(5'-phospho-D-ribitylamino)uracil + NADP+ <=> 5-Amino-6-(5'-phosphoribosylamino)uracil + NADPH + H+ (R03458, EC 1.1.1.193). Catalysed by diaminohydroxyphosphoribosylaminopyrimidine deaminase / 5-amino-6-(5-phosphoribosylamino)uracil reductase: SPSINT_1537.
(4) 5-Amino-6-(5'-phospho-D-ribitylamino)uracil => 5-Amino-6-(1-D-ribitylamino)uracil. 5-Amino-6-(5'-phospho-D-ribitylamino)uracil + H2O <=> 5-Amino-6-(1-D-ribitylamino)uracil + Orthophosphate (R07280, EC 3.1.3.104). Catalysed by 5-amino-6-(5-phospho-D-ribitylamino)uracil phosphatase: SPSINT_0658.
(5) New starting compound: D-Ribulose 5-phosphate => L-3,4-Dihydroxybutan-2-one 4-phosphate. D-Ribulose 5-phosphate <=> L-3,4-Dihydroxybutan-2-one 4-phosphate + Formate (R07281, EC 4.1.99.12). Catalysed by 3,4-dihydroxy 2-butanone 4-phosphate synthase / GTP cyclohydrolase II: SPSINT_1535.
(6) 5-Amino-6-(1-D-ribitylamino)uracil + L-3,4-Dihydroxybutan-2-one 4-phosphate => 6,7-Dimethyl-8-(D-ribityl)lumazine. 5-Amino-6-(1-D-ribitylamino)uracil + L-3,4-Dihydroxybutan-2-one 4-phosphate <=> 6,7-Dimethyl-8-(D-ribityl)lumazine + 2 H2O + Orthophosphate (R04457, EC 2.5.1.78). Catalysed by 6,7-dimethyl-8-ribityllumazine synthase: SPSINT_1534.
(7) 6,7-Dimethyl-8-(D-ribityl)lumazine => Riboflavin. 2 6,7-Dimethyl-8-(D-ribityl)lumazine <=> Riboflavin + 5-Amino-6-(1-D-ribitylamino)uracil (R00066, EC 2.5.1.9). Catalysed by riboflavin synthase: SPSINT_1536.
(8) Riboflavin => FMN. ATP + Riboflavin <=> ADP + FMN (R00549, EC 2.7.1.26). Catalysed by riboflavin kinase / FMN adenylyltransferase: SPSINT_1001.
(9) FMN => FAD. ATP + FMN <=> Diphosphate + FAD (R00161, EC 2.7.7.2). Catalysed by riboflavin kinase / FMN adenylyltransferase: SPSINT_1001.

Menaquinone biosynthesis, chorismate (+ polyprenyl-PP) => menaquinol (module M00116, complete in this genome)
(1) Chorismate <=> Isochorismate (R01717, EC 5.4.4.2). Catalysed by menaquinone-specific isochorismate synthase: SPSINT_0739.
(2) Isochorismate => 2-Succinyl-5-enolpyruvyl-6-hydroxy-3-cyclohexene-1-carboxylate. Isochorismate + 2-Oxoglutarate <=> 2-Succinyl-5-enolpyruvyl-6-hydroxy-3-cyclohexene-1-carboxylate + CO2 (R08165, EC 2.2.1.9). Catalysed by 2-succinyl-5-enolpyruvyl-6-hydroxy-3-cyclohexene-1-carboxylate synthase: SPSINT_0740.
(3) 2-Succinyl-5-enolpyruvyl-6-hydroxy-3-cyclohexene-1-carboxylate => (1R,6R)-6-Hydroxy-2-succinylcyclohexa-2,4-diene-1-carboxylate. 2-Succinyl-5-enolpyruvyl-6-hydroxy-3-cyclohexene-1-carboxylate <=> (1R,6R)-6-Hydroxy-2-succinylcyclohexa-2,4-diene-1-carboxylate + Pyruvate (R08166, EC 4.2.99.20). Catalysed by 2-succinyl-6-hydroxy-2,4-cyclohexadiene-1-carboxylate synthase: SPSINT_0741.
(4) (1R,6R)-6-Hydroxy-2-succinylcyclohexa-2,4-diene-1-carboxylate => 2-Succinylbenzoate. 2-Succinylbenzoate + H2O <=> (1R,6R)-6-Hydroxy-2-succinylcyclohexa-2,4-diene-1-carboxylate (R04031, EC 4.2.1.113). Catalysed by o-succinylbenzoate synthase: SPSINT_1555.
(5) 2-Succinylbenzoate => 2-Succinylbenzoyl-CoA. ATP + 2-Succinylbenzoate + CoA <=> AMP + Diphosphate + 2-Succinylbenzoyl-CoA (R04030, EC 6.2.1.26). Catalysed by o-succinylbenzoate---CoA ligase: SPSINT_1556.
(6) 2-Succinylbenzoyl-CoA => 1,4-Dihydroxy-2-naphthoyl-CoA. 2-Succinylbenzoyl-CoA <=> 1,4-Dihydroxy-2-naphthoyl-CoA + H2O (R07263, EC 4.1.3.36). Catalysed by naphthoate synthase: SPSINT_0742.
(7) 1,4-Dihydroxy-2-naphthoyl-CoA => 1,4-Dihydroxy-2-naphthoate. 1,4-Dihydroxy-2-naphthoyl-CoA + H2O <=> 1,4-Dihydroxy-2-naphthoate + CoA (R07262, EC 3.1.2.28). Catalysed by 1,4-dihydroxy-2-naphthoyl-CoA hydrolase: SPSINT_0627.
(8) 1,4-Dihydroxy-2-naphthoate + all-trans-Polyprenyl diphosphate => Demethylmenaquinol. all-trans-Polyprenyl diphosphate + 1,4-Dihydroxy-2-naphthoate <=> Demethylmenaquinol + Diphosphate + CO2 (R10757, EC 2.5.1.74). Catalysed by 1,4-dihydroxy-2-naphthoate polyprenyltransferase: SPSINT_0738.
(9) Demethylmenaquinol => Menaquinol. Demethylmenaquinol + S-Adenosyl-L-methionine <=> Menaquinol + S-Adenosyl-L-homocysteine (R09736, EC 2.1.1.163). Catalysed by demethylmenaquinone methyltransferase / 2-methoxy-6-polyprenyl-1,4-benzoquinol methylase: SPSINT_1172.

Heme biosynthesis, bacteria, glutamyl-tRNA => coproporphyrin III => heme (module M00926, complete in this genome)
(1) L-Glutamyl-tRNA(Glu) => (S)-4-Amino-5-oxopentanoate. L-Glutamyl-tRNA(Glu) + NADPH + H+ <=> (S)-4-Amino-5-oxopentanoate + tRNA(Glu) + NADP+ (R04109, EC 1.2.1.70). Catalysed by glutamyl-tRNA reductase: SPSINT_1428.
(2) (S)-4-Amino-5-oxopentanoate => 5-Aminolevulinate. 5-Aminolevulinate <=> (S)-4-Amino-5-oxopentanoate (R02272, EC 5.4.3.8). Catalysed by glutamate-1-semialdehyde 2,1-aminomutase: SPSINT_1423, SPSINT_1613.
(3) 5-Aminolevulinate => Porphobilinogen. 2 5-Aminolevulinate <=> Porphobilinogen + 2 H2O (R00036, EC 4.2.1.24). Catalysed by porphobilinogen synthase: SPSINT_1424.
(4) Porphobilinogen => Hydroxymethylbilane. 4 Porphobilinogen + H2O <=> Hydroxymethylbilane + 4 Ammonia (R00084, EC 2.5.1.61). Catalysed by hydroxymethylbilane synthase: SPSINT_1426.
(5) Hydroxymethylbilane => Uroporphyrinogen III. Hydroxymethylbilane <=> Uroporphyrinogen III + H2O (R03165, EC 4.2.1.75). Catalysed by uroporphyrinogen-III synthase: SPSINT_1425.
(6) Uroporphyrinogen III => Coproporphyrinogen III. Uroporphyrinogen III <=> Coproporphyrinogen III + 4 CO2 (R03197, EC 4.1.1.37). Catalysed by uroporphyrinogen decarboxylase: SPSINT_1576.
(7) Coproporphyrinogen III => Coproporphyrin III. Coproporphyrinogen III + 3 Oxygen <=> Coproporphyrin III + 3 Hydrogen peroxide (R04178, EC 1.3.3.15). Catalysed by protoporphyrinogen/coproporphyrinogen III oxidase: SPSINT_1574.
(8) Coproporphyrin III => Fe-coproporphyrin III. Fe-coproporphyrin III + 2 H+ <=> Coproporphyrin III + Fe2+ (R11329, EC 4.99.1.9). Catalysed by protoporphyrin/coproporphyrin ferrochelatase: SPSINT_1575.
(9) Fe-coproporphyrin III => Heme. Fe-coproporphyrin III + 2 Hydrogen peroxide <=> Heme + 2 CO2 + 4 H2O (R11522, EC 1.3.98.5). Catalysed by hydrogen peroxide-dependent heme synthase: SPSINT_0283.

Tetrahydrofolate biosynthesis, GTP => THF (module M00126, complete in this genome)
(1) GTP => Formamidopyrimidine nucleoside triphosphate. GTP + H2O <=> Formamidopyrimidine nucleoside triphosphate (R00428, EC 3.5.4.16). Catalysed by GTP cyclohydrolase IB: SPSINT_0242.
(2) Formamidopyrimidine nucleoside triphosphate => 2,5-Diaminopyrimidine nucleoside triphosphate. Formamidopyrimidine nucleoside triphosphate + H2O <=> 2,5-Diaminopyrimidine nucleoside triphosphate + Formate (R05046, EC 3.5.4.16). Catalysed by GTP cyclohydrolase IB: SPSINT_0242.
(3) 2,5-Diaminopyrimidine nucleoside triphosphate <=> 2,5-Diamino-6-(5'-triphosphoryl-3',4'-trihydroxy-2'-oxopentyl)-amino-4-oxopyrimidine (R05048, EC 3.5.4.16). Catalysed by GTP cyclohydrolase IB: SPSINT_0242.
(4) 2,5-Diamino-6-(5'-triphosphoryl-3',4'-trihydroxy-2'-oxopentyl)-amino-4-oxopyrimidine => 7,8-Dihydroneopterin 3'-triphosphate. 7,8-Dihydroneopterin 3'-triphosphate + H2O <=> 2,5-Diamino-6-(5'-triphosphoryl-3',4'-trihydroxy-2'-oxopentyl)-amino-4-oxopyrimidine (R04639, EC 3.5.4.16). Catalysed by GTP cyclohydrolase IB: SPSINT_0242.
(5) 7,8-Dihydroneopterin 3'-triphosphate => Dihydroneopterin phosphate. Reaction R04638. No gene is listed for this step.
(6) Dihydroneopterin phosphate => 7,8-Dihydroneopterin. Reaction R04621. No gene is listed for this step.
- Alternative to steps 5-6: 7,8-Dihydroneopterin 3'-triphosphate => 7,8-Dihydroneopterin. 7,8-Dihydroneopterin 3'-triphosphate + 3 H2O <=> 7,8-Dihydroneopterin + 3 Orthophosphate (R04620, EC 3.1.3.1). Catalysed by alkaline phosphatase: SPSINT_2236.
(7) 7,8-Dihydroneopterin => 6-(Hydroxymethyl)-7,8-dihydropterin. 7,8-Dihydroneopterin <=> Glycolaldehyde + 6-(Hydroxymethyl)-7,8-dihydropterin (R03504, EC 4.1.2.25). Catalysed by 7,8-dihydroneopterin aldolase/epimerase/oxygenase: SPSINT_0178.
(8) 6-(Hydroxymethyl)-7,8-dihydropterin => 6-Hydroxymethyl-7,8-dihydropterin diphosphate. ATP + 6-(Hydroxymethyl)-7,8-dihydropterin <=> AMP + 6-Hydroxymethyl-7,8-dihydropterin diphosphate (R03503, EC 2.7.6.3). Catalysed by 2-amino-4-hydroxy-6-hydroxymethyldihydropteridine diphosphokinase: SPSINT_0179.
(9) From the product of step 7: 6-(Hydroxymethyl)-7,8-dihydropterin => Dihydropteroate. 6-(Hydroxymethyl)-7,8-dihydropterin + 4-Aminobenzoate <=> Dihydropteroate + H2O (R03066, EC 2.5.1.15). Catalysed by dihydropteroate synthase: SPSINT_0177.
(10) From the product of step 8: 6-Hydroxymethyl-7,8-dihydropterin diphosphate => Dihydropteroate. 6-Hydroxymethyl-7,8-dihydropterin diphosphate + 4-Aminobenzoate <=> Diphosphate + Dihydropteroate (R03067, EC 2.5.1.15). Catalysed by dihydropteroate synthase: SPSINT_0177.
(11) Dihydropteroate => Dihydrofolate. ATP + Dihydropteroate + L-Glutamate <=> ADP + Orthophosphate + Dihydrofolate (R02237, EC 6.3.2.12, 6.3.2.17). Catalysed by dihydrofolate synthase / folylpolyglutamate synthase: SPSINT_1419.
(12) Dihydrofolate <=> Tetrahydrofolate. Tetrahydrofolate + NAD+ <=> Dihydrofolate + NADH + H+ (R00936, EC 1.5.1.3). Catalysed by dihydrofolate reductase: SPSINT_1138. Alternatively: Tetrahydrofolate + NADP+ <=> Dihydrofolate + NADPH + H+ (R00939, EC 1.5.1.3). Catalysed by dihydrofolate reductase: SPSINT_1138.

Pyrimidine ribonucleotide biosynthesis, UMP => UDP/UTP,CDP/CTP (module M00052, complete in this genome)
(1) UMP <=> UDP. ATP + UMP <=> ADP + UDP (R00158, EC 2.7.4.22). Catalysed by uridylate kinase: SPSINT_0984.
(2) UDP <=> UTP. ATP + UDP <=> ADP + UTP (R00156, EC 2.7.4.6). Catalysed by nucleoside-diphosphate kinase: SPSINT_1170.
(3) UTP => CTP. ATP + UTP + Ammonia <=> ADP + Orthophosphate + CTP (R00571, EC 6.3.4.2). Catalysed by CTP synthase: SPSINT_1793. Alternatively: ATP + UTP + L-Glutamine + H2O <=> ADP + Orthophosphate + CTP + L-Glutamate (R00573, EC 6.3.4.2). Catalysed by CTP synthase: SPSINT_1793.
(4) CTP <=> CDP. ATP + CDP <=> ADP + CTP (R00570, EC 2.7.4.6). Catalysed by nucleoside-diphosphate kinase: SPSINT_1170.

Pantothenate biosynthesis, valine/L-aspartate => pantothenate (module M00119, complete in this genome)
(1) L-Valine <=> 3-Methyl-2-oxobutanoic acid. L-Valine + 2-Oxoglutarate <=> 3-Methyl-2-oxobutanoic acid + L-Glutamate (R01214, EC 2.6.1.42). Catalysed by branched-chain amino acid aminotransferase: SPSINT_0231.
(2) 3-Methyl-2-oxobutanoic acid => 2-Dehydropantoate. 5,10-Methylenetetrahydrofolate + 3-Methyl-2-oxobutanoic acid + H2O <=> Tetrahydrofolate + 2-Dehydropantoate (R01226, EC 2.1.2.11). Catalysed by 3-methyl-2-oxobutanoate hydroxymethyltransferase: SPSINT_0096.
(3) 2-Dehydropantoate => (R)-Pantoate. (R)-Pantoate + NADP+ <=> 2-Dehydropantoate + NADPH + H+ (R02472, EC 1.1.1.169). Catalysed by 2-dehydropantoate 2-reductase: SPSINT_0095, SPSINT_0255, SPSINT_2256.
(4) New starting compound: L-Aspartate => beta-Alanine. L-Aspartate <=> beta-Alanine + CO2 (R00489, EC 4.1.1.11). Catalysed by aspartate 1-decarboxylase: SPSINT_0098.
(5) (R)-Pantoate + beta-Alanine => Pantothenate. ATP + (R)-Pantoate + beta-Alanine <=> AMP + Diphosphate + Pantothenate (R02473, EC 6.3.2.1). Catalysed by pantoate--beta-alanine ligase: SPSINT_0097.

Coenzyme A biosynthesis, pantothenate => CoA (module M00120, complete in this genome)
(1) Pantothenate => D-4'-Phosphopantothenate. ATP + Pantothenate <=> ADP + D-4'-Phosphopantothenate (R03018, EC 2.7.1.33). Catalysed by type II pantothenate kinase: SPSINT_1799.
(2) D-4'-Phosphopantothenate => (R)-4'-Phosphopantothenoyl-L-cysteine. CTP + D-4'-Phosphopantothenate + L-Cysteine <=> CMP + Diphosphate + (R)-4'-Phosphopantothenoyl-L-cysteine (R04231, EC 6.3.2.5). Catalysed by phosphopantothenoylcysteine decarboxylase / phosphopantothenate---cysteine ligase: SPSINT_0918.
(3) (R)-4'-Phosphopantothenoyl-L-cysteine => Pantetheine 4'-phosphate. (R)-4'-Phosphopantothenoyl-L-cysteine <=> Pantetheine 4'-phosphate + CO2 (R03269, EC 4.1.1.36). Catalysed by phosphopantothenoylcysteine decarboxylase / phosphopantothenate---cysteine ligase: SPSINT_0918.
(4) Pantetheine 4'-phosphate => Dephospho-CoA. ATP + Pantetheine 4'-phosphate <=> Diphosphate + Dephospho-CoA (R03035, EC 2.7.7.3). Catalysed by pantetheine-phosphate adenylyltransferase: SPSINT_0833.
(5) Dephospho-CoA => CoA. ATP + Dephospho-CoA <=> ADP + CoA (R00130, EC 2.7.1.24). Catalysed by dephospho-CoA kinase: SPSINT_1447.

Biotin biosynthesis, pimeloyl-ACP/CoA => biotin (module M00123, complete in this genome)
(1) Pimeloyl-[acyl-carrier protein] => 8-Amino-7-oxononanoate. Pimeloyl-[acyl-carrier protein] + L-Alanine <=> 8-Amino-7-oxononanoate + Acyl-carrier protein + CO2 (R10124, EC 2.3.1.47). Catalysed by 8-amino-7-oxononanoate synthase: SPSINT_2337.
(2) New starting compound: Pimeloyl-CoA => 8-Amino-7-oxononanoate. Pimeloyl-CoA + L-Alanine <=> 8-Amino-7-oxononanoate + CoA + CO2 (R03210, EC 2.3.1.47). Catalysed by 8-amino-7-oxononanoate synthase: SPSINT_2337.
(3) 8-Amino-7-oxononanoate => 7,8-Diaminononanoate. S-Adenosyl-L-methionine + 8-Amino-7-oxononanoate <=> S-Adenosyl-4-methylthio-2-oxobutanoate + 7,8-Diaminononanoate (R03231, EC 2.6.1.62). Catalysed by adenosylmethionine---8-amino-7-oxononanoate aminotransferase: SPSINT_2338.
(4) 7,8-Diaminononanoate => Dethiobiotin. ATP + 7,8-Diaminononanoate + CO2 <=> ADP + Orthophosphate + Dethiobiotin (R03182, EC 6.3.3.3). Catalysed by dethiobiotin synthetase: SPSINT_2339.
(5) Dethiobiotin => Biotin. Dethiobiotin + Sulfur donor + 2 S-Adenosyl-L-methionine + 2 e- + 2 H+ <=> Biotin + 2 L-Methionine + 2 5'-Deoxyadenosine (R01078, EC 2.8.1.6). Catalysed by biotin synthase: SPSINT_0045.

Molybdenum cofactor biosynthesis, GTP => molybdenum cofactor (module M00880, complete in this genome)
(1) GTP => (8S)-3',8-Cyclo-7,8-dihydroguanosine 5'-triphosphate. GTP + S-Adenosyl-L-methionine + Reduced acceptor <=> (8S)-3',8-Cyclo-7,8-dihydroguanosine 5'-triphosphate + 5'-Deoxyadenosine + L-Methionine + Acceptor (R09394, EC 4.1.99.22). Catalysed by GTP 3',8-cyclase: SPSINT_1928.
(2) (8S)-3',8-Cyclo-7,8-dihydroguanosine 5'-triphosphate => Precursor Z. (8S)-3',8-Cyclo-7,8-dihydroguanosine 5'-triphosphate + H2O <=> Precursor Z + Diphosphate (R11372, EC 4.6.1.17). Catalysed by cyclic pyranopterin monophosphate synthase: SPSINT_1934.
(3) Precursor Z => Molybdopterin. Precursor Z + 2 Thiocarboxy-[sulfur-carrier protein] <=> Molybdopterin + 2 Sulfur-carrier protein (R09395, EC 2.8.1.12). Catalysed by molybdopterin synthase catalytic subunit: SPSINT_1931.
(4) Molybdopterin => Adenylated molybdopterin. ATP + Molybdopterin <=> Diphosphate + Adenylated molybdopterin (R09726, EC 2.7.7.75). Catalysed by molybdopterin adenylyltransferase: SPSINT_1935.
(5) Adenylated molybdopterin => Molybdoenzyme molybdenum cofactor. Adenylated molybdopterin + Molybdate <=> Molybdoenzyme molybdenum cofactor + AMP + H2O (R09735, EC 2.10.1.1). Catalysed by molybdopterin molybdotransferase: SPSINT_1933.

Adenine ribonucleotide biosynthesis, IMP => ADP,ATP (module M00049, complete in this genome)
(1) IMP => N6-(1,2-Dicarboxyethyl)-AMP. GTP + IMP + L-Aspartate <=> GDP + Orthophosphate + N6-(1,2-Dicarboxyethyl)-AMP (R01135, EC 6.3.4.4). Catalysed by adenylosuccinate synthase: SPSINT_2435.
(2) N6-(1,2-Dicarboxyethyl)-AMP => AMP. N6-(1,2-Dicarboxyethyl)-AMP <=> Fumarate + AMP (R01083, EC 4.3.2.2). Catalysed by adenylosuccinate lyase: SPSINT_1662.
(3) AMP => ADP. ATP + AMP <=> 2 ADP (R00127, EC 2.7.4.3). Catalysed by adenylate kinase: SPSINT_1890.
(4) ADP => ATP. ATP + NDP <=> ADP + Nucleoside triphosphate (R00331, EC 2.7.4.6). Catalysed by nucleoside-diphosphate kinase: SPSINT_1170.

C1-unit interconversion, prokaryotes (module M00140, complete in this genome)
(1) Tetrahydrofolate => 5,10-Methylenetetrahydrofolate. 5,10-Methylenetetrahydrofolate + Glycine + H2O <=> Tetrahydrofolate + L-Serine (R00945, EC 2.1.2.1). Catalysed by glycine hydroxymethyltransferase: SPSINT_1775.
(2) 5,10-Methylenetetrahydrofolate <=> 5,10-Methenyltetrahydrofolate. 5,10-Methylenetetrahydrofolate + NADP+ <=> 5,10-Methenyltetrahydrofolate + NADPH (R01220, EC 1.5.1.5). Catalysed by methylenetetrahydrofolate dehydrogenase (NADP+) / methenyltetrahydrofolate cyclohydrolase: SPSINT_0770.
(3) 5,10-Methenyltetrahydrofolate <=> 10-Formyltetrahydrofolate. 5,10-Methenyltetrahydrofolate + H2O <=> 10-Formyltetrahydrofolate + H+ (R01655, EC 3.5.4.9). Catalysed by methylenetetrahydrofolate dehydrogenase (NADP+) / methenyltetrahydrofolate cyclohydrolase: SPSINT_0770.
(4) 10-Formyltetrahydrofolate => Tetrahydrofolate. Tetrahydrofolate + Formate + ATP <=> ADP + Orthophosphate + 10-Formyltetrahydrofolate (R00943, EC 6.3.4.3). Catalysed by formate--tetrahydrofolate ligase: SPSINT_1499.

Lipoic acid biosynthesis, animals and bacteria, octanoyl-ACP => dihydrolipoyl-H => dihydrolipoyl-E2 (module M00883, complete in this genome)
(1) Octanoyl-[acp] => [Glycine cleavage system H]-N6-octanoyl-L-lysine. Octanoyl-[acp] + Glycine cleavage system H <=> [Glycine cleavage system H]-N6-octanoyl-L-lysine + Acyl-carrier protein (R12428, EC 2.3.1.181). Catalysed by lipoyl(octanoyl) transferase: SPSINT_1229.
(2) [Glycine cleavage system H]-N6-octanoyl-L-lysine => Dihydrolipoylprotein. [Glycine cleavage system H]-N6-octanoyl-L-lysine + [Fe-S] cluster scaffold protein carrying a [4Fe-4S]2+ cluster + 2 S-Adenosyl-L-methionine + 2 Reduced [2Fe-2S] ferredoxin + 8 H+ <=> Dihydrolipoylprotein + [Fe-S] cluster scaffold protein + 2 Hydrogen sulfide + 4 Fe2+ + 2 L-Methionine + 2 5'-Deoxyadenosine + 2 Oxidized [2Fe-2S] ferredoxin (R12424, EC 2.8.1.8). Catalysed by lipoyl synthase: SPSINT_0613.
(3) Dihydrolipoylprotein => Enzyme N6-(dihydrolipoyl)lysine. Dihydrolipoylprotein + Lipoyl-carrier protein E2 <=> Glycine cleavage system H + Enzyme N6-(dihydrolipoyl)lysine (R12432, EC 2.3.1.204). Catalysed by lipoyl-[GcvH]:protein N-lipoyltransferase: SPSINT_0281.

Heme biosynthesis, plants and bacteria, glutamate => heme (module M00121, partly present)
(1) L-Glutamate => L-Glutamyl-tRNA(Glu). tRNA(Glu) + L-Glutamate + ATP <=> L-Glutamyl-tRNA(Glu) + Diphosphate + AMP (R05578, EC 6.1.1.24). Catalysed by nondiscriminating glutamyl-tRNA synthetase: SPSINT_0202.
(2) L-Glutamyl-tRNA(Glu) => (S)-4-Amino-5-oxopentanoate. Reaction R04109 (SPSINT_1428), as in step 1 of module M00926.
(3) (S)-4-Amino-5-oxopentanoate => 5-Aminolevulinate. Reaction R02272 (SPSINT_1423, SPSINT_1613), as in step 2 of module M00926.
(4) 5-Aminolevulinate => Porphobilinogen. Reaction R00036 (SPSINT_1424), as in step 3 of module M00926.
(5) Porphobilinogen => Hydroxymethylbilane. Reaction R00084 (SPSINT_1426), as in step 4 of module M00926.
(6) Hydroxymethylbilane => Uroporphyrinogen III. Reaction R03165 (SPSINT_1425), as in step 5 of module M00926.
(7) Uroporphyrinogen III => Coproporphyrinogen III. Reaction R03197 (SPSINT_1576), as in step 6 of module M00926.
(8) Coproporphyrinogen III => Protoporphyrinogen IX. Reaction R03220 or R06895. No gene is listed for this step.
(9) Protoporphyrinogen IX => Protoporphyrin. Protoporphyrinogen IX + 3 Oxygen <=> Protoporphyrin + 3 Hydrogen peroxide (R03222, EC 1.3.3.4). Catalysed by protoporphyrinogen/coproporphyrinogen III oxidase: SPSINT_1574.
(10) Protoporphyrin => Heme. Protoporphyrin + Fe2+ <=> Heme + 2 H+ (R00310, EC 4.98.1.1). Catalysed by protoporphyrin/coproporphyrin ferrochelatase: SPSINT_1575.

Pimeloyl-ACP biosynthesis, BioC-BioH pathway, malonyl-ACP => pimeloyl-ACP (module M00572, partly present)
(1) Malonyl-[acyl-carrier protein] => Malonyl-[acp] methyl ester. Reaction R09543. No gene is listed for this step.
(2) Malonyl-[acp] methyl ester => 3-Ketoglutaryl-[acp] methyl ester. Malonyl-[acp] methyl ester + Malonyl-[acyl-carrier protein] <=> 3-Ketoglutaryl-[acp] methyl ester + CO2 + Acyl-carrier protein (R10115, EC 2.3.1.179). Catalysed by 3-oxoacyl-[acyl-carrier-protein] synthase II: SPSINT_0666.
(3) 3-Ketoglutaryl-[acp] methyl ester => 3-Hydroxyglutaryl-[acp] methyl ester. 3-Ketoglutaryl-[acp] methyl ester + NADPH + H+ <=> 3-Hydroxyglutaryl-[acp] methyl ester + NADP+ (R10116, EC 1.1.1.100). Catalysed by 3-oxoacyl-[acyl-carrier protein] reductase: SPSINT_0940, SPSINT_1010.
(4) 3-Hydroxyglutaryl-[acp] methyl ester => Enoylglutaryl-[acp] methyl ester. 3-Hydroxyglutaryl-[acp] methyl ester <=> Enoylglutaryl-[acp] methyl ester + H2O (R10117, EC 4.2.1.59). Catalysed by 3-hydroxyacyl-[acyl-carrier-protein] dehydratase: SPSINT_1760.
(5) Enoylglutaryl-[acp] methyl ester => Glutaryl-[acp] methyl ester. Enoylglutaryl-[acp] methyl ester + NADPH + H+ <=> Glutaryl-[acp] methyl ester + NADP+ (R10118, EC 1.3.1.10). Catalysed by enoyl-[acyl-carrier protein] reductase I: SPSINT_0691.
(6) Glutaryl-[acp] methyl ester => 3-Ketopimeloyl-[acp] methyl ester. Glutaryl-[acp] methyl ester + Malonyl-[acyl-carrier protein] <=> 3-Ketopimeloyl-[acp] methyl ester + CO2 + Acyl-carrier protein (R10119, EC 2.3.1.179). Catalysed by 3-oxoacyl-[acyl-carrier-protein] synthase II: SPSINT_0666.
(7) 3-Ketopimeloyl-[acp] methyl ester => 3-Hydroxypimeloyl-[acp] methyl ester. 3-Ketopimeloyl-[acp] methyl ester + NADPH + H+ <=> 3-Hydroxypimeloyl-[acp] methyl ester + NADP+ (R10120, EC 1.1.1.100). Catalysed by 3-oxoacyl-[acyl-carrier protein] reductase: SPSINT_0940, SPSINT_1010.
(8) 3-Hydroxypimeloyl-[acp] methyl ester => Enoylpimeloyl-[acp] methyl ester. 3-Hydroxypimeloyl-[acp] methyl ester <=> Enoylpimeloyl-[acp] methyl ester + H2O (R10121, EC 4.2.1.59). Catalysed by 3-hydroxyacyl-[acyl-carrier-protein] dehydratase: SPSINT_1760.
(9) Enoylpimeloyl-[acp] methyl ester => Pimeloyl-[acyl-carrier protein] methyl ester. Enoylpimeloyl-[acp] methyl ester + NADPH + H+ <=> Pimeloyl-[acyl-carrier protein] methyl ester + NADP+ (R10122, EC 1.3.1.10). Catalysed by enoyl-[acyl-carrier protein] reductase I: SPSINT_0691.
(10) Pimeloyl-[acyl-carrier protein] methyl ester => Pimeloyl-[acyl-carrier protein]. Reaction R09725. No gene is listed for this step.

Thiamine biosynthesis, prokaryotes, AIR (+ DXP/glycine) => TMP/TPP (module M00895, partly present)
(1) Sulfur-carrier protein => Adenylyl-[sulfur-carrier protein]. Sulfur-carrier protein + ATP <=> Adenylyl-[sulfur-carrier protein] + Diphosphate (R07459, EC 2.7.7.73). Catalysed by sulfur carrier protein ThiS adenylyltransferase: SPSINT_0378.
(2) Adenylyl-[sulfur-carrier protein] => Thiocarboxy-[sulfur-carrier protein]. [Enzyme]-S-sulfanylcysteine + Adenylyl-[sulfur-carrier protein] + Reduced acceptor <=> AMP + Thiocarboxy-[sulfur-carrier protein] + [Enzyme]-cysteine + Acceptor (R07461, EC 2.8.1.4). Catalysed by tRNA uracil 4-sulfurtransferase: SPSINT_1474.
(3) New starting compound: Glycine => Iminoglycine. Glycine + Oxygen <=> Iminoglycine + Hydrogen peroxide (R07463, EC 1.4.3.19). Catalysed by glycine oxidase: SPSINT_0054.
(4) 1-Deoxy-D-xylulose 5-phosphate + Iminoglycine + Thiocarboxy-[sulfur-carrier protein] => 2-[(2R,5Z)-2-Carboxy-4-methylthiazol-5(2H)-ylidene]ethyl phosphate. 1-Deoxy-D-xylulose 5-phosphate + Iminoglycine + Thiocarboxy-[sulfur-carrier protein] <=> 2-[(2R,5Z)-2-Carboxy-4-methylthiazol-5(2H)-ylidene]ethyl phosphate + Sulfur-carrier protein + 2 H2O (R10247, EC 2.8.1.10). Catalysed by thiazole synthase: SPSINT_0377.
(5) 2-[(2R,5Z)-2-Carboxy-4-methylthiazol-5(2H)-ylidene]ethyl phosphate <=> 2-(2-Carboxy-4-methylthiazol-5-yl)ethyl phosphate (R09977, EC 5.3.99.10). Catalysed by thiazole tautomerase (transcriptional regulator TenI): SPSINT_0375.
(6) New starting compound: Aminoimidazole ribotide => 4-Amino-2-methyl-5-(phosphooxymethyl)pyrimidine. Aminoimidazole ribotide + S-Adenosyl-L-methionine <=> 4-Amino-2-methyl-5-(phosphooxymethyl)pyrimidine + 5'-Deoxyadenosine + L-Methionine + Formate + CO (R03472, EC 4.1.99.17). Catalysed by phosphomethylpyrimidine synthase: SPSINT_2243.
(7) 4-Amino-2-methyl-5-(phosphooxymethyl)pyrimidine => 4-Amino-5-hydroxymethyl-2-methylpyrimidine diphosphate. ATP + 4-Amino-2-methyl-5-(phosphooxymethyl)pyrimidine <=> ADP + 4-Amino-5-hydroxymethyl-2-methylpyrimidine diphosphate (R04509, EC 2.7.4.7). Catalysed by hydroxymethylpyrimidine/phosphomethylpyrimidine kinase: SPSINT_1756.
(8) 4-Amino-5-hydroxymethyl-2-methylpyrimidine diphosphate + 2-(2-Carboxy-4-methylthiazol-5-yl)ethyl phosphate => Thiamin monophosphate. 4-Amino-5-hydroxymethyl-2-methylpyrimidine diphosphate + 2-(2-Carboxy-4-methylthiazol-5-yl)ethyl phosphate <=> Thiamin monophosphate + Diphosphate + CO2 (R10712, EC 2.5.1.3). Catalysed by thiamine-phosphate pyrophosphorylase: SPSINT_1754.
(9) Thiamin monophosphate => Thiamin diphosphate. Reaction R00617. No gene is listed for this step.

Siroheme biosynthesis, glutamyl-tRNA => siroheme (module M00846, partly present)
(1) L-Glutamyl-tRNA(Glu) => (S)-4-Amino-5-oxopentanoate. Reaction R04109 (SPSINT_1428), as in step 1 of module M00926.
(2) (S)-4-Amino-5-oxopentanoate => 5-Aminolevulinate. Reaction R02272 (SPSINT_1423, SPSINT_1613), as in step 2 of module M00926.
(3) 5-Aminolevulinate => Porphobilinogen. Reaction R00036 (SPSINT_1424), as in step 3 of module M00926.
(4) Porphobilinogen => Hydroxymethylbilane. Reaction R00084 (SPSINT_1426), as in step 4 of module M00926.
(5) Hydroxymethylbilane => Uroporphyrinogen III. Reaction R03165 (SPSINT_1425), as in step 5 of module M00926.
(6) Uroporphyrinogen III => Precorrin 2. 2 S-Adenosyl-L-methionine + Uroporphyrinogen III <=> 2 S-Adenosyl-L-homocysteine + Precorrin 2 (R03194, EC 2.1.1.107). Catalysed by uroporphyrin-III C-methyltransferase: SPSINT_2071.
(7) Precorrin 2 => Sirohydrochlorin. Precorrin 2 + NAD+ <=> Sirohydrochlorin + NADH + H+ (R03947, EC 1.3.1.76). Catalysed by precorrin-2 dehydrogenase: SPSINT_2074.
(8) Sirohydrochlorin => Siroheme. Reaction R02864. No gene is listed for this step.

De novo pyrimidine biosynthesis, glutamine (+ PRPP) => UMP (module M00051, partly present)
(1) L-Glutamine => Carbamoyl phosphate. 2 ATP + L-Glutamine + HCO3- + H2O <=> 2 ADP + Orthophosphate + L-Glutamate + Carbamoyl phosphate (R00575, EC 6.3.5.5). Catalysed by carbamoyl-phosphate synthase large subunit: SPSINT_0906; carbamoyl-phosphate synthase small subunit: SPSINT_0905.
(2) Carbamoyl phosphate => N-Carbamoyl-L-aspartate. Carbamoyl phosphate + L-Aspartate <=> Orthophosphate + N-Carbamoyl-L-aspartate (R01397, EC 2.1.3.2). Catalysed by aspartate carbamoyltransferase catalytic subunit: SPSINT_0903.
(3) N-Carbamoyl-L-aspartate => (S)-Dihydroorotate. (S)-Dihydroorotate + H2O <=> N-Carbamoyl-L-aspartate (R01993, EC 3.5.2.3). Catalysed by dihydroorotase: SPSINT_0904.
(4) (S)-Dihydroorotate => Orotate. (S)-Dihydroorotate + NAD+ <=> Orotate + H+ + NADH (R01869, EC 1.3.1.14). Catalysed by dihydroorotate dehydrogenase electron transfer subunit: SPSINT_0907; dihydroorotate dehydrogenase (NAD+) catalytic subunit: SPSINT_0908.
(5) Orotate + 5-Phospho-alpha-D-ribose 1-diphosphate => Orotidine 5'-phosphate. Orotidine 5'-phosphate + Diphosphate <=> Orotate + 5-Phospho-alpha-D-ribose 1-diphosphate (R01870, EC 2.4.2.10). Catalysed by orotate phosphoribosyltransferase: SPSINT_0910.
(6) Orotidine 5'-phosphate => UMP. Orotidine 5'-phosphate <=> UMP + CO2 (R00965, EC 4.1.1.23). Catalysed by orotidine-5'-phosphate decarboxylase: SPSINT_0909.

Further reactions
- Sirohydrochlorin => Cobalt-sirohydrochlorin. Sirohydrochlorin + Cobalt ion <=> Cobalt-sirohydrochlorin + 2 H+ (R05807, EC 4.99.1.3). Catalysed by sirohydrochlorin cobaltochelatase: SPSINT_2075.
- 2-Methoxy-6-all-trans-polyprenyl-1,4-benzoquinol => 5-Methoxy-2-methyl-3-(all-trans-polyprenyl)benzene-1,4-diol. S-Adenosyl-L-methionine + 2-Methoxy-6-all-trans-polyprenyl-1,4-benzoquinol <=> S-Adenosyl-L-homocysteine + 5-Methoxy-2-methyl-3-(all-trans-polyprenyl)benzene-1,4-diol (R09737, EC 2.1.1.201). Catalysed by demethylmenaquinone methyltransferase / 2-methoxy-6-polyprenyl-1,4-benzoquinol methylase: SPSINT_1172.
- Nicotinate D-ribonucleotide => Deamino-NAD+. ATP + Nicotinate D-ribonucleotide <=> Diphosphate + Deamino-NAD+ (R03005, EC 2.7.7.18). Catalysed by nicotinate-nucleotide adenylyltransferase: SPSINT_1362.
- Deamino-NAD+ => NAD+. ATP + Deamino-NAD+ + Ammonia <=> AMP + Diphosphate + NAD+ (R00189, EC 6.3.1.5). Catalysed by NAD+ synthase: SPSINT_1665.
- D-Fructose 6-phosphate => D-Mannose 6-phosphate. D-Mannose 6-phosphate <=> D-Fructose 6-phosphate (R00772, EC 5.3.1.8). Catalysed by mannose-6-phosphate isomerase: SPSINT_1812.
- D-Glucose 1-phosphate => UDP-glucose. UTP + D-Glucose 1-phosphate <=> Diphosphate + UDP-glucose (R00289, EC 2.7.7.9). Catalysed by UTP--glucose-1-phosphate uridylyltransferase: SPSINT_2251.
- Thiamin monophosphate => Thiamine. Thiamin monophosphate + H2O <=> Thiamine + Orthophosphate (R02135, EC 3.1.3.1). Catalysed by alkaline phosphatase: SPSINT_2236.
- Thiamine => Thiamin diphosphate. ATP + Thiamine <=> AMP + Thiamin diphosphate (R00619, EC 2.7.6.2). Catalysed by thiamine pyrophosphokinase: SPSINT_0930.
- Pimelate => Pimeloyl-CoA. ATP + Pimelate + CoA <=> AMP + Diphosphate + Pimeloyl-CoA (R03209, EC 6.2.1.14). Catalysed by 6-carboxyhexanoate--CoA ligase: SPSINT_2336.
- 3-Aminopropanal => beta-Alanine. 3-Aminopropanal + NAD+ + H2O <=> beta-Alanine + NADH + H+ (R00904, EC 1.2.1.3). Catalysed by aldehyde dehydrogenase (NAD+): SPSINT_1785, SPSINT_2083.
- 8-Amino-7-(carboxyamino)nonanoate => Dethiobiotin. 8-Amino-7-(carboxyamino)nonanoate + ATP <=> Dethiobiotin + ADP + Orthophosphate (R12934, EC 6.3.3.3). Catalysed by dethiobiotin synthetase: SPSINT_2339.
- [Lipoyl-carrier protein E2]-N6-octanoyl-L-lysine => Enzyme N6-(dihydrolipoyl)lysine. [Lipoyl-carrier protein E2]-N6-octanoyl-L-lysine + [Fe-S] cluster scaffold protein carrying a [4Fe-4S]2+ cluster + 2 S-Adenosyl-L-methionine + 2 Reduced [2Fe-2S] ferredoxin + 8 H+ <=> Enzyme N6-(dihydrolipoyl)lysine + [Fe-S] cluster scaffold protein + 2 Hydrogen sulfide + 4 Fe2+ + 2 L-Methionine + 2 5'-Deoxyadenosine + 2 Oxidized [2Fe-2S] ferredoxin (R12423, EC 2.8.1.8). Catalysed by lipoyl synthase: SPSINT_0613.
- D-Ribose 5-phosphate + D-Glyceraldehyde 3-phosphate + L-Glutamine => Pyridoxal phosphate. D-Ribose 5-phosphate + D-Glyceraldehyde 3-phosphate + L-Glutamine <=> Pyridoxal phosphate + L-Glutamate + 3 H2O + Orthophosphate (R10089, EC 4.3.3.6). Catalysed by pyridoxal 5'-phosphate synthase pdxS subunit: SPSINT_0184; pyridoxal 5'-phosphate synthase pdxT subunit: SPSINT_0185.
- Chorismate => 4-Amino-4-deoxychorismate. Chorismate + L-Glutamine <=> 4-Amino-4-deoxychorismate + L-Glutamate (R01716, EC 2.6.1.85). Catalysed by para-aminobenzoate synthetase component II: SPSINT_0422; para-aminobenzoate synthetase component I: SPSINT_0423.
- 4-Amino-4-deoxychorismate => 4-Aminobenzoate. 4-Amino-4-deoxychorismate <=> 4-Aminobenzoate + Pyruvate (R05553, EC 4.1.3.38). Catalysed by 4-amino-4-deoxychorismate lyase: SPSINT_0424.
- Heme => Heme O. Heme + H2O + trans,trans-Farnesyl diphosphate <=> Heme O + Diphosphate (R07411, EC 2.5.1.141). Catalysed by heme o synthase: SPSINT_0825.
- Heme O => Heme A. Heme O + H2O + 2 Acceptor <=> Heme A + 2 Reduced acceptor (R07412, EC 1.17.99.9). Catalysed by heme a synthase: SPSINT_0824.
- GTP => 7,8-Dihydroneopterin 3'-triphosphate. GTP + H2O <=> 7,8-Dihydroneopterin 3'-triphosphate + Formate (R00424, EC 3.5.4.16). Catalysed by GTP cyclohydrolase IB: SPSINT_0242.
- 7,8-Dihydroneopterin 3'-triphosphate => 6-Pyruvoyltetrahydropterin. 7,8-Dihydroneopterin 3'-triphosphate <=> 6-Pyruvoyltetrahydropterin + Triphosphate (R04286, EC 4.2.3.12). Catalysed by 6-pyruvoyltetrahydropterin/6-carboxytetrahydropterin synthase: SPSINT_0420, SPSINT_2129.
- 4-Methyl-5-(2-phosphooxyethyl)thiazole + 4-Amino-5-hydroxymethyl-2-methylpyrimidine diphosphate => Thiamin monophosphate. 4-Amino-5-hydroxymethyl-2-methylpyrimidine diphosphate + 4-Methyl-5-(2-phosphooxyethyl)thiazole <=> Diphosphate + Thiamin monophosphate (R03223, EC 2.5.1.3). Catalysed by thiamine-phosphate pyrophosphorylase: SPSINT_1754.
- NAD+ => NADP+. ATP + NAD+ <=> ADP + NADP+ (R00104, EC 2.7.1.23). Catalysed by NAD+ kinase: SPSINT_0687.
- Dihydrofolate <=> Folate. Dihydrofolate + NAD+ <=> Folate + NADH + H+ (R02235, EC 1.5.1.3). Catalysed by dihydrofolate reductase: SPSINT_1138.
- Folate => Tetrahydrofolate. Tetrahydrofolate + 2 NAD+ <=> Folate + 2 NADH + 2 H+ (R00937, EC 1.5.1.3). Catalysed by dihydrofolate reductase: SPSINT_1138.
- Tetrahydrofolate <=> THF-L-glutamate. ATP + Tetrahydrofolate + L-Glutamate <=> ADP + Orthophosphate + THF-L-glutamate (R00942, EC 6.3.2.17). Catalysed by dihydrofolate synthase / folylpolyglutamate synthase: SPSINT_1419.
- Folate => Tetrahydrofolate. Tetrahydrofolate + 2 NADP+ <=> Folate + 2 NADPH + 2 H+ (R00940, EC 1.5.1.3). Catalysed by dihydrofolate reductase: SPSINT_1138.
- Dihydrofolate <=> Folate. Dihydrofolate + NADP+ <=> Folate + NADPH + H+ (R02236, EC 1.5.1.3). Catalysed by dihydrofolate reductase: SPSINT_1138.
- Thiamine => 5-(2-Hydroxyethyl)-4-methylthiazole + 4-Amino-5-hydroxymethyl-2-methylpyrimidine. Thiamine + H2O <=> 4-Amino-5-hydroxymethyl-2-methylpyrimidine + 5-(2-Hydroxyethyl)-4-methylthiazole + H+ (R02133, EC 3.5.99.2). Catalysed by thiaminase (transcriptional activator TenA): SPSINT_1757, SPSINT_2025.
- 4-Amino-5-hydroxymethyl-2-methylpyrimidine => 4-Amino-2-methyl-5-(phosphooxymethyl)pyrimidine. ATP + 4-Amino-5-hydroxymethyl-2-methylpyrimidine <=> ADP + 4-Amino-2-methyl-5-(phosphooxymethyl)pyrimidine (R03471, EC 2.7.1.49). Catalysed by hydroxymethylpyrimidine/phosphomethylpyrimidine kinase: SPSINT_1756.
- 5-(2-Hydroxyethyl)-4-methylthiazole => 4-Methyl-5-(2-phosphooxyethyl)thiazole. ATP + 5-(2-Hydroxyethyl)-4-methylthiazole <=> ADP + 4-Methyl-5-(2-phosphooxyethyl)thiazole (R04448, EC 2.7.1.50). Catalysed by hydroxyethylthiazole kinase: SPSINT_1755.
- Enzyme N6-(dihydrolipoyl)lysine <=> Enzyme N6-(lipoyl)lysine. Enzyme N6-(dihydrolipoyl)lysine + NAD+ <=> Enzyme N6-(lipoyl)lysine + NADH + H+ (R07618, EC 1.8.1.4). Catalysed by dihydrolipoyl dehydrogenase: SPSINT_0805, SPSINT_1212.
- Pyridoxal <=> Pyridoxal phosphate. ATP + Pyridoxal <=> ADP + Pyridoxal phosphate (R00174, EC 2.7.1.35). Catalysed by pyridoxine kinase: SPSINT_0263.
- L-Methionine => S-Adenosyl-L-methionine. Orthophosphate + Diphosphate + S-Adenosyl-L-methionine <=> ATP + L-Methionine + H2O (R00177, EC 2.5.1.6). Catalysed by S-adenosylmethionine synthetase: SPSINT_1550.
- Nicotinate => Nicotinate D-ribonucleotide. Nicotinate D-ribonucleotide + Diphosphate + ADP + Orthophosphate <=> Nicotinate + 5-Phospho-alpha-D-ribose 1-diphosphate + ATP + H2O + H+ (R01724, EC 6.3.4.21). Catalysed by nicotinate phosphoribosyltransferase: SPSINT_1666.
- Pyridoxine <=> Pyridoxine phosphate. ATP + Pyridoxine <=> ADP + Pyridoxine phosphate (R01909, EC 2.7.1.35). Catalysed by pyridoxine kinase: SPSINT_0263.
- L-Cysteine => [Enzyme]-S-sulfanylcysteine. [Enzyme]-cysteine + L-Cysteine <=> [Enzyme]-S-sulfanylcysteine + L-Alanine (R07460, EC 2.8.1.7). Catalysed by cysteine desulfurase: SPSINT_1387, SPSINT_1475.
- Octanoic acid => [Lipoyl-carrier protein E2]-N6-octanoyl-L-lysine. ATP + Octanoic acid + Lipoyl-carrier protein E2 <=> [Lipoyl-carrier protein E2]-N6-octanoyl-L-lysine + AMP + Diphosphate (R12429, EC 6.3.1.20). Catalysed by lipoate---protein ligase: SPSINT_0731.
- 7,8-Dihydrobiopterin => Tetrahydrobiopterin. Tetrahydrobiopterin + NADP+ <=> 7,8-Dihydrobiopterin + NADPH + H+ (R11765, EC 1.5.1.3). Catalysed by dihydrofolate reductase: SPSINT_1138.
- THF-polyglutamate <=> THF-polyglutamate. ATP + THF-polyglutamate(n) + L-Glutamate <=> ADP + Orthophosphate + THF-polyglutamate(n+1) (R04241, EC 6.3.2.17). Catalysed by dihydrofolate synthase / folylpolyglutamate synthase: SPSINT_1419.

Modules complete in this genome
- Riboflavin biosynthesis, plants and bacteria, GTP => riboflavin/FMN/FAD (M00125)
- Tetrahydrofolate biosynthesis, GTP => THF (M00126)
- Adenine ribonucleotide biosynthesis, IMP => ADP,ATP (M00049)
- Pyrimidine ribonucleotide biosynthesis, UMP => UDP/UTP,CDP/CTP (M00052)
- C1-unit interconversion, prokaryotes (M00140)
- Menaquinone biosynthesis, chorismate (+ polyprenyl-PP) => menaquinol (M00116)
- Pantothenate biosynthesis, valine/L-aspartate => pantothenate (M00119)
- Coenzyme A biosynthesis, pantothenate => CoA (M00120)
- Biotin biosynthesis, pimeloyl-ACP/CoA => biotin (M00123)
- Biotin biosynthesis, BioW pathway, pimelate => pimeloyl-CoA => biotin (M00577)
- Lipoic acid biosynthesis, animals and bacteria, octanoyl-ACP => dihydrolipoyl-H => dihydrolipoyl-E2 (M00883)
- Molybdenum cofactor biosynthesis, GTP => molybdenum cofactor (M00880)
- Heme biosynthesis, bacteria, glutamyl-tRNA => coproporphyrin III => heme (M00926)
- Pyridoxal phosphate biosynthesis, R5P + glyceraldehyde-3P + glutamine => pyridoxal-P (M00916)
